One subsystem of iCTH728 (maranasgroup/iCTH669), a genome-scale metabolic model of an organism or community that the file does not name: 3 reactions and 4 genes.
The model file names no subsystems; reactions are grouped by the subsystem or pathway that their identifiers have in BiGG, VMH, KEGG or MetaCyc, so a group may be only a fragment of its pathway.

1. Sulfate adenylyltransferase, EC 2.7.7.4
   ATP_c + Sulfate_c → APS_c + PPi_c  (cytosol)
   Genes: CLO1313_RS00635_CDS_1 [CLO1313_RS00635] or CLO1313_RS00630_CDS_1 [CLO1313_RS00630]

2. Cytidylate kinase (dCMP),nuclear, EC 2.7.4.14
   ATP_c + dCMP_c + H plus c → ADP_c + dCDP_c  (cytosol)
   Genes: CLO1313_RS07635_CDS_1 [CLO1313_RS07635]

3. Nucleoside-diphosphate kinase (ATP:dIDP), EC 2.7.4.6
   ATP_c + dIDP_c → ADP_c + dITP_c  (cytosol)
   Genes: CLO1313_RS07615_CDS_1 [CLO1313_RS07615]

Genes: CLO1313_RS00635_CDS_1, CLO1313_RS00630_CDS_1, CLO1313_RS07635_CDS_1, CLO1313_RS07615_CDS_1

Subsystem: Nucleotides